# Phospholipid Biosynthesis CL(15:0cycw5/17:0cycw7/17:0cycw7/18:1(9Z)) (SMP0121482, PW122790)

Organism: Pseudomonas aeruginosa
Category: Metabolic
Propagated by homology from PW001154

## Description
Phospholipids are membrane components in P. aeruginosa. All phospholipids contain sn-glycerol-3-phosphate esterified with fatty acids at the sn-1 and sn-2 positions. The reaction starts from a glycerone phosphate (dihydroxyacetone phosphate) produced in glycolysis. The glycerone phosphate is transformed into an sn-glycerol 3-phosphate (glycerol 3 phosphate) by NADPH-driven glycerol-3-phosphate dehydrogenase. sn-Glycerol 3-phosphate is transformed to a 1-acyl-sn-glycerol 3-phosphate (lysophosphatidic acid). This can be achieved by an sn-glycerol-3-phosphate acyltransferase that interacts either with a long-chain acyl-CoA or with an acyl-[acp]. The 1-acyl-sn-glycerol 3-phosphate is transformed into a 1,2-diacyl-sn-glycerol 3-phosphate (phosphatidic acid) through a 1-acylglycerol-3-phosphate O-acyltransferase. This compound is then converted into a CPD-diacylglycerol through a CTP phosphatidate cytididyltransferase. CPD-diacylglycerol can be transformed either into an L-1-phosphatidylserine or an L-1-phosphatidylglycerol-phosphate through a phosphatidylserine synthase or a phosphatidylglycerophosphate synthase, respectively. The L-1-phosphatidylserine transforms into L-1-phosphatidylethanolamine through a phosphatidylserine decarboxylase. On the other hand, L-1-phosphatidylglycerol-phosphate gets transformed into an L-1-phosphatidyl-glycerol through a phosphatidylglycerophosphatase. These 2 products combine to produce a cardiolipin and an ethanolamine. The L-1 phosphatidyl-glycerol can also interact with cardiolipin synthase resulting in a glycerol and a cardiolipin.

## Proteins
Cardiolipin synthase A (clsA, B7V5T6); acyl-[acp]; Phosphatidylserine decarboxylase proenzyme (psd, A6VD70); Glycerol-3-phosphate acyltransferase (plsB, B7V2U0)

## Metabolites
9,10-Methylenehexadecanoyl-CoA; 9,10-Methylenetetradecanoyl-CoA; CDP-DG(15:0cycw5/17:0cycw7); CDP-DG(17:0cycw7/18:1(9Z)); CL(15:0cycw5/17:0cycw7/17:0cycw7/18:1(9Z)); Carbon dioxide; Coenzyme A; Cytidine monophosphate; Cytidine triphosphate; Dihydroxyacetone phosphate; Ethanolamine; Glycerol; Glycerol 3-phosphate; Hydrogen Ion; L-Serine; LPA(15:0cycw5/0:0); NADP; NADPH; PA(15:0cycw5/17:0cycw7); PE(15:0cycw5/17:0cycw7); PG(15:0cycw5/17:0cycw7); PG(17:0cycw7/18:1(9Z)); PGP(17:0cycw7/18:1(9Z)); PS(15:0cycw5/17:0cycw7); Phosphate; Pyrophosphate; Water; a holo-[acyl-carrier protein]

## Steps
1. Dihydroxyacetone phosphate + Hydrogen Ion + NADPH => NADP + Glycerol 3-phosphate; enzyme: glycerol-3-phosphate dehydrogenase (aerobic); EC 1.1.1.94
2. CDP-DG(17:0cycw7/18:1(9Z)) + Glycerol 3-phosphate => Cytidine monophosphate + PGP(17:0cycw7/18:1(9Z)) + Hydrogen Ion; EC 2.7.8.5
3. PGP(17:0cycw7/18:1(9Z)) + Water => Phosphate + PG(17:0cycw7/18:1(9Z)); enzyme: phosphatidylglycerophosphatase
4. PG(15:0cycw5/17:0cycw7) + PG(17:0cycw7/18:1(9Z)) => Glycerol + CL(15:0cycw5/17:0cycw7/17:0cycw7/18:1(9Z)); enzyme: cardiolipin synthase (clsA); EC 2.7.8.-
5. Glycerol 3-phosphate + 9,10-Methylenetetradecanoyl-CoA => Coenzyme A + LPA(15:0cycw5/0:0); enzyme: Glycerol-3-phosphate acyltransferase (plsB)
6. LPA(15:0cycw5/0:0) + acyl-[acp] => a holo-[acyl-carrier protein] + PA(15:0cycw5/17:0cycw7); EC 2.3.1.51
7. Cytidine triphosphate + Hydrogen Ion + PA(15:0cycw5/17:0cycw7) => CDP-DG(15:0cycw5/17:0cycw7) + Pyrophosphate
8. CDP-DG(15:0cycw5/17:0cycw7) + L-Serine => Cytidine monophosphate + Hydrogen Ion + PS(15:0cycw5/17:0cycw7)
9. Hydrogen Ion + PS(15:0cycw5/17:0cycw7) => Carbon dioxide + PE(15:0cycw5/17:0cycw7); enzyme: Phosphatidylserine decarboxylase proenzyme (psd)
10. PE(15:0cycw5/17:0cycw7) + PG(17:0cycw7/18:1(9Z)) => Ethanolamine + CL(15:0cycw5/17:0cycw7/17:0cycw7/18:1(9Z))
11. LPA(15:0cycw5/0:0) + 9,10-Methylenehexadecanoyl-CoA => Coenzyme A + PA(15:0cycw5/17:0cycw7)
12. acyl-[acp] + Glycerol 3-phosphate => a holo-[acyl-carrier protein] + LPA(15:0cycw5/0:0); enzyme: Glycerol-3-phosphate acyltransferase (plsB); EC 2.3.1.15

## Linked pathways
Glycolysis and Pyruvate Dehydrogenase (SMP0000807) via Dihydroxyacetone phosphate